Pathway: Biotin metabolism - Bacteroides fragilis 638R
KEGG pathway bfg00780
Organism: Bacteroides fragilis 638R (Prokaryotes > Bacteria > Bacteroidota > Bacteroides)
Projected from a reference pathway through KEGG orthologs, so not all of it need apply to this organism.
Class: Metabolism > Metabolism of cofactors and vitamins

[Biotin biosynthesis, pimeloyl-ACP/CoA => biotin (module M00123, complete in this genome)]
1) Pimeloyl-[acyl-carrier protein] => 8-Amino-7-oxononanoate. Pimeloyl-[acyl-carrier protein] + L-Alanine <=> 8-Amino-7-oxononanoate + Acyl-carrier protein + CO2 (R10124, EC 2.3.1.47). Catalysed by 8-amino-7-oxononanoate synthase: bioF (BF638R_1617), BF638R_2420.
2) New starting compound: Pimeloyl-CoA => 8-Amino-7-oxononanoate. Pimeloyl-CoA + L-Alanine <=> 8-Amino-7-oxononanoate + CoA + CO2 (R03210, EC 2.3.1.47). Catalysed by 8-amino-7-oxononanoate synthase: bioF, BF638R_2420.
3) 8-Amino-7-oxononanoate => 7,8-Diaminononanoate. S-Adenosyl-L-methionine + 8-Amino-7-oxononanoate <=> S-Adenosyl-4-methylthio-2-oxobutanoate + 7,8-Diaminononanoate (R03231, EC 2.6.1.62). Catalysed by adenosylmethionine---8-amino-7-oxononanoate aminotransferase: bioA (BF638R_1618).
4) 7,8-Diaminononanoate => Dethiobiotin. ATP + 7,8-Diaminononanoate + CO2 <=> ADP + Orthophosphate + Dethiobiotin (R03182, EC 6.3.3.3). Catalysed by dethiobiotin synthetase: bioD (BF638R_1615).
5) Dethiobiotin => Biotin. Dethiobiotin + Sulfur donor + 2 S-Adenosyl-L-methionine + 2 e- + 2 H+ <=> Biotin + 2 L-Methionine + 2 5'-Deoxyadenosine (R01078, EC 2.8.1.6). Catalysed by biotin synthase: BF638R_3734.

[Pimeloyl-ACP biosynthesis, BioC-BioH pathway, malonyl-ACP => pimeloyl-ACP (module M00572, partly present)]
1) Malonyl-[acyl-carrier protein] => Malonyl-[acp] methyl ester. S-Adenosyl-L-methionine + Malonyl-[acyl-carrier protein] <=> S-Adenosyl-L-homocysteine + Malonyl-[acp] methyl ester (R09543, EC 2.1.1.197). Catalysed by malonyl-CoA O-methyltransferase: BF638R_1616.
2) Malonyl-[acp] methyl ester => 3-Ketoglutaryl-[acp] methyl ester. Malonyl-[acp] methyl ester + Malonyl-[acyl-carrier protein] <=> 3-Ketoglutaryl-[acp] methyl ester + CO2 + Acyl-carrier protein (R10115, EC 2.3.1.179). Catalysed by 3-oxoacyl-[acyl-carrier-protein] synthase II: BF638R_0168.
3) 3-Ketoglutaryl-[acp] methyl ester => 3-Hydroxyglutaryl-[acp] methyl ester. 3-Ketoglutaryl-[acp] methyl ester + NADPH + H+ <=> 3-Hydroxyglutaryl-[acp] methyl ester + NADP+ (R10116, EC 1.1.1.100). Catalysed by 3-oxoacyl-[acyl-carrier protein] reductase: fabG (BF638R_3971), BF638R_1554.
4) 3-Hydroxyglutaryl-[acp] methyl ester => Enoylglutaryl-[acp] methyl ester. Reaction R10117. No gene is listed for this step.
5) Enoylglutaryl-[acp] methyl ester => Glutaryl-[acp] methyl ester. Enoylglutaryl-[acp] methyl ester + NADPH + H+ <=> Glutaryl-[acp] methyl ester + NADP+ (R10118, EC 1.3.1.10). Catalysed by enoyl-[acyl-carrier protein] reductase I: BF638R_0953.
6) Glutaryl-[acp] methyl ester => 3-Ketopimeloyl-[acp] methyl ester. Glutaryl-[acp] methyl ester + Malonyl-[acyl-carrier protein] <=> 3-Ketopimeloyl-[acp] methyl ester + CO2 + Acyl-carrier protein (R10119, EC 2.3.1.179). Catalysed by 3-oxoacyl-[acyl-carrier-protein] synthase II: BF638R_0168.
7) 3-Ketopimeloyl-[acp] methyl ester => 3-Hydroxypimeloyl-[acp] methyl ester. 3-Ketopimeloyl-[acp] methyl ester + NADPH + H+ <=> 3-Hydroxypimeloyl-[acp] methyl ester + NADP+ (R10120, EC 1.1.1.100). Catalysed by 3-oxoacyl-[acyl-carrier protein] reductase: fabG, BF638R_1554.
8) 3-Hydroxypimeloyl-[acp] methyl ester => Enoylpimeloyl-[acp] methyl ester. Reaction R10121. No gene is listed for this step.
9) Enoylpimeloyl-[acp] methyl ester => Pimeloyl-[acyl-carrier protein] methyl ester. Enoylpimeloyl-[acp] methyl ester + NADPH + H+ <=> Pimeloyl-[acyl-carrier protein] methyl ester + NADP+ (R10122, EC 1.3.1.10). Catalysed by enoyl-[acyl-carrier protein] reductase I: BF638R_0953.
10) Pimeloyl-[acyl-carrier protein] methyl ester => Pimeloyl-[acyl-carrier protein]. Reaction R09725. No gene is listed for this step.

[Further reactions]
- 8-Amino-7-(carboxyamino)nonanoate => Dethiobiotin. 8-Amino-7-(carboxyamino)nonanoate + ATP <=> Dethiobiotin + ADP + Orthophosphate (R12934, EC 6.3.3.3). Catalysed by dethiobiotin synthetase: bioD.
- Biotin => Biotinyl-5'-AMP. ATP + Biotin <=> Diphosphate + Biotinyl-5'-AMP (R01074, EC 6.3.4.15). Catalysed by BirA family transcriptional regulator, biotin operon repressor / biotin---[acetyl-CoA-carboxylase] ligase: BF638R_0675.
- Biotinyl-5'-AMP => Holo-[carboxylase]. Biotinyl-5'-AMP + Apo-[carboxylase] <=> AMP + Holo-[carboxylase] (R05145, EC 6.3.4.15). Catalysed by BirA family transcriptional regulator, biotin operon repressor / biotin---[acetyl-CoA-carboxylase] ligase: BF638R_0675.

[Modules complete in this genome]
- Biotin biosynthesis, pimeloyl-ACP/CoA => biotin (M00123)
